Biosynthesis of amino acids - Chryseobacterium carnipullorum
KEGG pathway ccau01230
Organism: Chryseobacterium carnipullorum (Prokaryotes > Bacteria > Bacteroidota > Chryseobacterium)
Projected from a reference pathway through KEGG orthologs, so not all of it need apply to this organism.
Class: Pathway map

[Valine/isoleucine biosynthesis, pyruvate => valine / 2-oxobutanoate => isoleucine (module M00019, complete in this genome)]
1. Pyruvate => (S)-2-Acetolactate. (S)-2-Acetolactate + CO2 <=> 2 Pyruvate (R00226, EC 2.2.1.6). Catalysed by acetolactate synthase I/II/III large subunit: ilvB (EG346_23765); acetolactate synthase I/III small subunit: EG346_23760.
2. (S)-2-Acetolactate <=> 3-Hydroxy-3-methyl-2-oxobutanoic acid (R05071, EC 1.1.1.86). Catalysed by ketol-acid reductoisomerase: ilvC (EG346_23755).
3. 3-Hydroxy-3-methyl-2-oxobutanoic acid => (R)-2,3-Dihydroxy-3-methylbutanoate. (R)-2,3-Dihydroxy-3-methylbutanoate + NADP+ <=> 3-Hydroxy-3-methyl-2-oxobutanoic acid + NADPH + H+ (R04440, EC 1.1.1.86). Catalysed by ketol-acid reductoisomerase: ilvC.
Alternative to steps 2-3: (S)-2-Acetolactate => (R)-2,3-Dihydroxy-3-methylbutanoate. (R)-2,3-Dihydroxy-3-methylbutanoate + NADP+ <=> (S)-2-Acetolactate + NADPH + H+ (R04439, EC 1.1.1.86). Catalysed by ketol-acid reductoisomerase: ilvC.
4. (R)-2,3-Dihydroxy-3-methylbutanoate => 3-Methyl-2-oxobutanoic acid. (R)-2,3-Dihydroxy-3-methylbutanoate <=> 3-Methyl-2-oxobutanoic acid + H2O (R04441, EC 4.2.1.9). Catalysed by dihydroxy-acid dehydratase: ilvD (EG346_23770).
5. 3-Methyl-2-oxobutanoic acid <=> L-Valine. L-Valine + 2-Oxoglutarate <=> 3-Methyl-2-oxobutanoic acid + L-Glutamate (R01214, EC 2.6.1.42). Catalysed by branched-chain amino acid aminotransferase: EG346_20935, ilvE (EG346_23775).
6. New starting compound: 2-Oxobutanoate => (S)-2-Aceto-2-hydroxybutanoate. Pyruvate + 2-Oxobutanoate <=> (S)-2-Aceto-2-hydroxybutanoate + CO2 (R08648, EC 2.2.1.6). Catalysed by acetolactate synthase I/II/III large subunit: ilvB; acetolactate synthase I/III small subunit: EG346_23760.
7. (S)-2-Aceto-2-hydroxybutanoate <=> (R)-3-Hydroxy-3-methyl-2-oxopentanoate (R05069, EC 1.1.1.86). Catalysed by ketol-acid reductoisomerase: ilvC.
8. (R)-3-Hydroxy-3-methyl-2-oxopentanoate => (R)-2,3-Dihydroxy-3-methylpentanoate. (R)-2,3-Dihydroxy-3-methylpentanoate + NADP+ <=> (R)-3-Hydroxy-3-methyl-2-oxopentanoate + NADPH + H+ (R05068, EC 1.1.1.86). Catalysed by ketol-acid reductoisomerase: ilvC.
9. (R)-2,3-Dihydroxy-3-methylpentanoate => (S)-3-Methyl-2-oxopentanoic acid. (R)-2,3-Dihydroxy-3-methylpentanoate <=> (S)-3-Methyl-2-oxopentanoic acid + H2O (R05070, EC 4.2.1.9). Catalysed by dihydroxy-acid dehydratase: ilvD.
10. (S)-3-Methyl-2-oxopentanoic acid <=> L-Isoleucine. L-Isoleucine + 2-Oxoglutarate <=> (S)-3-Methyl-2-oxopentanoic acid + L-Glutamate (R02199, EC 2.6.1.42). Catalysed by branched-chain amino acid aminotransferase: EG346_20935, ilvE.

[Histidine biosynthesis, PRPP => histidine (module M00026, complete in this genome)]
1. 5-Phospho-alpha-D-ribose 1-diphosphate => 1-(5-Phospho-D-ribosyl)-ATP. 1-(5-Phospho-D-ribosyl)-ATP + Diphosphate <=> ATP + 5-Phospho-alpha-D-ribose 1-diphosphate (R01071, EC 2.4.2.17). Catalysed by ATP phosphoribosyltransferase: EG346_19660.
2. 1-(5-Phospho-D-ribosyl)-ATP => Phosphoribosyl-AMP. 1-(5-Phospho-D-ribosyl)-ATP + H2O <=> Phosphoribosyl-AMP + Diphosphate (R04035, EC 3.6.1.31). Catalysed by phosphoribosyl-AMP cyclohydrolase / phosphoribosyl-ATP pyrophosphohydrolase: EG346_19625.
3. Phosphoribosyl-AMP => 5-(5-Phospho-D-ribosylaminoformimino)-1-(5-phosphoribosyl)-imidazole-4-carboxamide. Phosphoribosyl-AMP + H2O <=> 5-(5-Phospho-D-ribosylaminoformimino)-1-(5-phosphoribosyl)-imidazole-4-carboxamide (R04037, EC 3.5.4.19). Catalysed by phosphoribosyl-AMP cyclohydrolase / phosphoribosyl-ATP pyrophosphohydrolase: EG346_19625.
4. 5-(5-Phospho-D-ribosylaminoformimino)-1-(5-phosphoribosyl)-imidazole-4-carboxamide <=> N-(5'-Phospho-D-1'-ribulosylformimino)-5-amino-1-(5''-phospho-D-ribosyl)-4-imidazolecarboxamide (R04640, EC 5.3.1.16). Catalysed by phosphoribosylformimino-5-aminoimidazole carboxamide ribotide isomerase: hisA (EG346_19635).
5. N-(5'-Phospho-D-1'-ribulosylformimino)-5-amino-1-(5''-phospho-D-ribosyl)-4-imidazolecarboxamide => D-erythro-1-(Imidazol-4-yl)glycerol 3-phosphate. N-(5'-Phospho-D-1'-ribulosylformimino)-5-amino-1-(5''-phospho-D-ribosyl)-4-imidazolecarboxamide + L-Glutamine <=> D-erythro-1-(Imidazol-4-yl)glycerol 3-phosphate + 1-(5'-Phosphoribosyl)-5-amino-4-imidazolecarboxamide + L-Glutamate (R04558, EC 4.3.2.10). Catalysed by imidazole glycerol-phosphate synthase subunit HisF: hisF (EG346_19630); imidazole glycerol-phosphate synthase subunit HisH: hisH (EG346_19640).
6. D-erythro-1-(Imidazol-4-yl)glycerol 3-phosphate => 3-(Imidazol-4-yl)-2-oxopropyl phosphate. D-erythro-1-(Imidazol-4-yl)glycerol 3-phosphate <=> 3-(Imidazol-4-yl)-2-oxopropyl phosphate + H2O (R03457, EC 4.2.1.19). Catalysed by imidazoleglycerol-phosphate dehydratase / histidinol-phosphatase: hisB (EG346_19645).
7. 3-(Imidazol-4-yl)-2-oxopropyl phosphate => L-Histidinol phosphate. L-Histidinol phosphate + 2-Oxoglutarate <=> 3-(Imidazol-4-yl)-2-oxopropyl phosphate + L-Glutamate (R03243, EC 2.6.1.9). Catalysed by histidinol-phosphate aminotransferase: hisC (EG346_19650).
8. L-Histidinol phosphate => L-Histidinol. L-Histidinol phosphate + H2O <=> L-Histidinol + Orthophosphate (R03013, EC 3.1.3.15). Catalysed by imidazoleglycerol-phosphate dehydratase / histidinol-phosphatase: hisB.
9. L-Histidinol => L-Histidinal. L-Histidinol + NAD+ <=> L-Histidinal + NADH + H+ (R03012, EC 1.1.1.23). Catalysed by histidinol dehydrogenase: hisD (EG346_19655).
10. L-Histidinal => L-Histidine. L-Histidinal + H2O + NAD+ <=> L-Histidine + NADH + H+ (R01163, EC 1.1.1.23). Catalysed by histidinol dehydrogenase: hisD.

[Glycolysis, core module involving three-carbon compounds (module M00002, complete in this genome)]
1. Glycerone phosphate <=> D-Glyceraldehyde 3-phosphate. D-Glyceraldehyde 3-phosphate <=> Glycerone phosphate (R01015, EC 5.3.1.1). Catalysed by triosephosphate isomerase (TIM): EG346_23820.
2. D-Glyceraldehyde 3-phosphate <=> 3-Phospho-D-glyceroyl phosphate. D-Glyceraldehyde 3-phosphate + Orthophosphate + NAD+ <=> 3-Phospho-D-glyceroyl phosphate + NADH + H+ (R01061, EC 1.2.1.12, 1.2.1.59). Catalysed by glyceraldehyde 3-phosphate dehydrogenase (phosphorylating): gap (EG346_10425); glyceraldehyde-3-phosphate dehydrogenase (NAD(P)+) (phosphorylating): EG346_07265. Alternatively: D-Glyceraldehyde 3-phosphate + Orthophosphate + NADP+ <=> 3-Phospho-D-glyceroyl phosphate + NADPH + H+ (R01063, EC 1.2.1.59). Catalysed by glyceraldehyde-3-phosphate dehydrogenase (NAD(P)+) (phosphorylating): EG346_07265.
3. 3-Phospho-D-glyceroyl phosphate <=> 3-Phospho-D-glycerate. ATP + 3-Phospho-D-glycerate <=> ADP + 3-Phospho-D-glyceroyl phosphate (R01512, EC 2.7.2.3). Catalysed by phosphoglycerate kinase: EG346_06480.
4. 3-Phospho-D-glycerate <=> 2-Phospho-D-glycerate. 2-Phospho-D-glycerate <=> 3-Phospho-D-glycerate (R01518, EC 5.4.2.12). Catalysed by 2,3-bisphosphoglycerate-independent phosphoglycerate mutase: EG346_20645.
5. 2-Phospho-D-glycerate <=> Phosphoenolpyruvate. 2-Phospho-D-glycerate <=> Phosphoenolpyruvate + H2O (R00658, EC 4.2.1.11). Catalysed by enolase 1/2/3: EG346_03720.
6. Phosphoenolpyruvate => Pyruvate. ATP + Pyruvate <=> ADP + Phosphoenolpyruvate (R00200, EC 2.7.1.40). Catalysed by pyruvate kinase: pyk (EG346_09360).

[Tryptophan biosynthesis, chorismate => tryptophan (module M00023, complete in this genome)]
1. Chorismate => Anthranilate. Chorismate + Ammonia <=> Anthranilate + Pyruvate + H2O (R00985, EC 4.1.3.27). Catalysed by anthranilate synthase component I: EG346_22910; anthranilate synthase component II: EG346_22915. Alternatively: Chorismate + L-Glutamine <=> Anthranilate + Pyruvate + L-Glutamate (R00986, EC 4.1.3.27). Catalysed by anthranilate synthase component I: EG346_22910; anthranilate synthase component II: EG346_22915.
2. Anthranilate => N-(5-Phospho-D-ribosyl)anthranilate. N-(5-Phospho-D-ribosyl)anthranilate + Diphosphate <=> Anthranilate + 5-Phospho-alpha-D-ribose 1-diphosphate (R01073, EC 2.4.2.18). Catalysed by anthranilate phosphoribosyltransferase: trpD (EG346_22920).
3. N-(5-Phospho-D-ribosyl)anthranilate <=> 1-(2-Carboxyphenylamino)-1-deoxy-D-ribulose 5-phosphate (R03509, EC 5.3.1.24). Catalysed by phosphoribosylanthranilate isomerase: EG346_22930.
4. 1-(2-Carboxyphenylamino)-1-deoxy-D-ribulose 5-phosphate => Indoleglycerol phosphate. 1-(2-Carboxyphenylamino)-1-deoxy-D-ribulose 5-phosphate <=> Indoleglycerol phosphate + CO2 + H2O (R03508, EC 4.1.1.48). Catalysed by indole-3-glycerol phosphate synthase: trpC (EG346_22925).
5. Indoleglycerol phosphate => L-Tryptophan. L-Serine + Indoleglycerol phosphate <=> L-Tryptophan + D-Glyceraldehyde 3-phosphate + H2O (R02722, EC 4.2.1.20). Catalysed by tryptophan synthase alpha chain: EG346_22945; tryptophan synthase beta chain: trpB (EG346_22940).

[Threonine biosynthesis, aspartate => homoserine => threonine (module M00018, complete in this genome)]
1. L-Aspartate => 4-Phospho-L-aspartate. ATP + L-Aspartate <=> ADP + 4-Phospho-L-aspartate (R00480, EC 2.7.2.4). Catalysed by aspartate kinase: EG346_13265; bifunctional aspartokinase / homoserine dehydrogenase 1: EG346_03520, EG346_10680.
2. 4-Phospho-L-aspartate => L-Aspartate 4-semialdehyde. L-Aspartate 4-semialdehyde + Orthophosphate + NADP+ <=> 4-Phospho-L-aspartate + NADPH + H+ (R02291, EC 1.2.1.11). Catalysed by aspartate-semialdehyde dehydrogenase: EG346_04775.
3. L-Aspartate 4-semialdehyde => L-Homoserine. L-Homoserine + NAD+ <=> L-Aspartate 4-semialdehyde + NADH + H+ (R01773, EC 1.1.1.3). Catalysed by bifunctional aspartokinase / homoserine dehydrogenase 1: EG346_03520, EG346_10680. Alternatively: L-Homoserine + NADP+ <=> L-Aspartate 4-semialdehyde + NADPH + H+ (R01775, EC 1.1.1.3). Catalysed by bifunctional aspartokinase / homoserine dehydrogenase 1: EG346_03520, EG346_10680.
4. L-Homoserine => O-Phospho-L-homoserine. ATP + L-Homoserine <=> ADP + O-Phospho-L-homoserine (R01771, EC 2.7.1.39). Catalysed by homoserine kinase: EG346_10675.
5. O-Phospho-L-homoserine => L-Threonine. O-Phospho-L-homoserine + H2O <=> L-Threonine + Orthophosphate (R01466, EC 4.2.3.1). Catalysed by threonine synthase: EG346_10670.

[Pentose phosphate pathway, non-oxidative phase, fructose-6P => ribose-5P (module M00007, complete in this genome)]
1. D-Fructose 6-phosphate + D-Glyceraldehyde 3-phosphate <=> D-Erythrose 4-phosphate + D-Xylulose 5-phosphate (R01067, EC 2.2.1.1). Catalysed by transketolase: EG346_01000, EG346_01005, tkt (EG346_19870).
2. D-Erythrose 4-phosphate + D-Fructose 6-phosphate <=> Sedoheptulose 7-phosphate + D-Glyceraldehyde 3-phosphate. Sedoheptulose 7-phosphate + D-Glyceraldehyde 3-phosphate <=> D-Erythrose 4-phosphate + D-Fructose 6-phosphate (R08575, EC 2.2.1.2). Catalysed by transaldolase: fsa (EG346_17725).
3. Sedoheptulose 7-phosphate + D-Glyceraldehyde 3-phosphate <=> D-Ribose 5-phosphate + D-Xylulose 5-phosphate (R01641, EC 2.2.1.1). Catalysed by transketolase: EG346_01000, EG346_01005, tkt.
4. D-Xylulose 5-phosphate <=> D-Ribulose 5-phosphate. D-Ribulose 5-phosphate <=> D-Xylulose 5-phosphate (R01529, EC 5.1.3.1). Catalysed by ribulose-phosphate 3-epimerase: EG346_20960.
5. D-Ribulose 5-phosphate <=> D-Ribose 5-phosphate. D-Ribose 5-phosphate <=> D-Ribulose 5-phosphate (R01056, EC 5.3.1.6). Catalysed by ribose 5-phosphate isomerase B: rpiB (EG346_06485), EG346_19865.

[Citrate cycle, first carbon oxidation, oxaloacetate => 2-oxoglutarate (module M00010, complete in this genome)]
1. Oxaloacetate + Acetyl-CoA => Citrate. Citrate + CoA <=> Acetyl-CoA + H2O + Oxaloacetate (R00351, EC 2.3.3.1). Catalysed by citrate synthase: EG346_03715.
2. Citrate => Isocitrate. Citrate <=> cis-Aconitate + H2O (R01325, EC 4.2.1.3). Catalysed by aconitate hydratase: EG346_07990; aconitate hydratase 2 / 2-methylisocitrate dehydratase: EG346_07995. Then: Isocitrate <=> cis-Aconitate + H2O (R01900, EC 4.2.1.3). Catalysed by aconitate hydratase: EG346_07990; aconitate hydratase 2 / 2-methylisocitrate dehydratase: EG346_07995. Alternatively: Citrate <=> Isocitrate (R01324, EC 4.2.1.3). Catalysed by aconitate hydratase: EG346_07990; aconitate hydratase 2 / 2-methylisocitrate dehydratase: EG346_07995.
3. Isocitrate => 2-Oxoglutarate. Isocitrate + NADP+ <=> Oxalosuccinate + NADPH + H+ (R01899, EC 1.1.1.42). Catalysed by isocitrate dehydrogenase: EG346_16470. Then: Oxalosuccinate <=> 2-Oxoglutarate + CO2 (R00268, EC 1.1.1.42). Catalysed by isocitrate dehydrogenase: EG346_16470. Alternatively: Isocitrate + NADP+ <=> 2-Oxoglutarate + CO2 + NADPH + H+ (R00267, EC 1.1.1.42). Catalysed by isocitrate dehydrogenase: EG346_16470.

[Cysteine biosynthesis, serine => cysteine (module M00021, complete in this genome)]
1. L-Serine => O-Acetyl-L-serine. L-Serine + Acetyl-CoA <=> O-Acetyl-L-serine + CoA (R00586, EC 2.3.1.30). Catalysed by serine O-acetyltransferase: EG346_04620, EG346_05990, EG346_11885.
2. O-Acetyl-L-serine + Hydrogen sulfide => L-Cysteine. O-Acetyl-L-serine + Hydrogen sulfide <=> L-Cysteine + Acetate (R00897, EC 2.5.1.47). Catalysed by cysteine synthase: cysK (EG346_05985).

[Cysteine biosynthesis, homocysteine + serine => cysteine (module M00338, complete in this genome)]
1. L-Serine + L-Homocysteine => L-Cystathionine. L-Serine + L-Homocysteine <=> L-Cystathionine + H2O (R01290, EC 4.2.1.22). Catalysed by cystathionine beta-synthase: EG346_13215, EG346_18640.
2. L-Cystathionine => L-Cysteine. L-Cystathionine + H2O <=> L-Cysteine + Ammonia + 2-Oxobutanoate (R01001, EC 4.4.1.1). Catalysed by cystathionine gamma-lyase: EG346_12565.

[Lysine biosynthesis, succinyl-DAP pathway, aspartate => lysine (module M00016, partly present)]
1. L-Aspartate => 4-Phospho-L-aspartate. Reaction R00480 (EG346_13265, EG346_03520, EG346_10680), as in step 1 of module M00018.
2. 4-Phospho-L-aspartate => L-Aspartate 4-semialdehyde. Reaction R02291 (EG346_04775), as in step 2 of module M00018.
3. L-Aspartate 4-semialdehyde => (2S,4S)-4-Hydroxy-2,3,4,5-tetrahydrodipicolinate. L-Aspartate 4-semialdehyde + Pyruvate <=> (2S,4S)-4-Hydroxy-2,3,4,5-tetrahydrodipicolinate + H2O (R10147, EC 4.3.3.7). Catalysed by 4-hydroxy-tetrahydrodipicolinate synthase: EG346_01480, EG346_19350.
4. (2S,4S)-4-Hydroxy-2,3,4,5-tetrahydrodipicolinate => 2,3,4,5-Tetrahydrodipicolinate. 2,3,4,5-Tetrahydrodipicolinate + NAD+ + H2O <=> (2S,4S)-4-Hydroxy-2,3,4,5-tetrahydrodipicolinate + NADH + H+ (R04198, EC 1.17.1.8). Catalysed by 4-hydroxy-tetrahydrodipicolinate reductase: dapB (EG346_00140). Alternatively: 2,3,4,5-Tetrahydrodipicolinate + NADP+ + H2O <=> (2S,4S)-4-Hydroxy-2,3,4,5-tetrahydrodipicolinate + NADPH + H+ (R04199, EC 1.17.1.8). Catalysed by 4-hydroxy-tetrahydrodipicolinate reductase: dapB.
5. 2,3,4,5-Tetrahydrodipicolinate => N-Succinyl-2-L-amino-6-oxoheptanedioate. Succinyl-CoA + 2,3,4,5-Tetrahydrodipicolinate + H2O <=> CoA + N-Succinyl-2-L-amino-6-oxoheptanedioate (R04365, EC 2.3.1.117). Catalysed by 2,3,4,5-tetrahydropyridine-2,6-dicarboxylate N-succinyltransferase: EG346_19670.
6. N-Succinyl-2-L-amino-6-oxoheptanedioate => N-Succinyl-LL-2,6-diaminoheptanedioate. N-Succinyl-LL-2,6-diaminoheptanedioate + 2-Oxoglutarate <=> N-Succinyl-2-L-amino-6-oxoheptanedioate + L-Glutamate (R04475, EC 2.6.1.17). Catalysed by acetylornithine/N-succinyldiaminopimelate aminotransferase: EG346_11340, EG346_22185.
7. N-Succinyl-LL-2,6-diaminoheptanedioate => LL-2,6-Diaminoheptanedioate. Reaction R02734. No gene is listed for this step.
8. LL-2,6-Diaminoheptanedioate <=> meso-2,6-Diaminoheptanedioate (R02735, EC 5.1.1.7). Catalysed by diaminopimelate epimerase: EG346_22345.
9. meso-2,6-Diaminoheptanedioate => L-Lysine. meso-2,6-Diaminoheptanedioate <=> L-Lysine + CO2 (R00451, EC 4.1.1.20). Catalysed by diaminopimelate decarboxylase: lysA (EG346_07435).

[Methionine biosynthesis, aspartate => homoserine => methionine (module M00017, partly present)]
1. L-Aspartate => 4-Phospho-L-aspartate. Reaction R00480 (EG346_13265, EG346_03520, EG346_10680), as in step 1 of module M00018.
2. 4-Phospho-L-aspartate => L-Aspartate 4-semialdehyde. Reaction R02291 (EG346_04775), as in step 2 of module M00018.
3. L-Aspartate 4-semialdehyde => L-Homoserine. Reaction R01773 (EG346_03520, EG346_10680), as in step 3 of module M00018. Alternatively: Reaction R01775 (EG346_03520, EG346_10680), as in step 3 of module M00018.
4. L-Homoserine => O-Succinyl-L-homoserine. Succinyl-CoA + L-Homoserine <=> CoA + O-Succinyl-L-homoserine (R01777, EC 2.3.1.46). Catalysed by homoserine O-acetyltransferase/O-succinyltransferase: EG346_03525.
5. O-Succinyl-L-homoserine => L-Cystathionine. Reaction R03260. No gene is listed for this step.
6. From the product of step 3: L-Homoserine => O-Phospho-L-homoserine. Reaction R01771 (EG346_10675), as in step 4 of module M00018.
7. O-Phospho-L-homoserine => L-Cystathionine. Reaction R13363. No gene is listed for this step.
8. L-Cystathionine => L-Homocysteine. Reaction R01286. No gene is listed for this step.
9. L-Homocysteine => L-Methionine. 5-Methyltetrahydrofolate + L-Homocysteine <=> Tetrahydrofolate + L-Methionine (R00946, EC 2.1.1.13). Catalysed by 5-methyltetrahydrofolate--homocysteine methyltransferase: metH (EG346_03500), EG346_03505. Alternatively: 5-Methyltetrahydropteroyltri-L-glutamate + L-Homocysteine <=> Tetrahydropteroyltri-L-glutamate + L-Methionine (R04405, EC 2.1.1.14). Catalysed by 5-methyltetrahydropteroyltriglutamate--homocysteine methyltransferase: EG346_17895.

[Arginine biosynthesis, glutamate => acetylcitrulline => arginine (module M00845, partly present)]
1. L-Glutamate => N-Acetyl-L-glutamate. Reaction R00259. No gene is listed for this step.
2. N-Acetyl-L-glutamate => N-Acetyl-L-glutamate 5-phosphate. ATP + N-Acetyl-L-glutamate <=> ADP + N-Acetyl-L-glutamate 5-phosphate (R02649, EC 2.7.2.8). Catalysed by acetylglutamate kinase: argB (EG346_22175).
3. N-Acetyl-L-glutamate 5-phosphate => N-Acetyl-L-glutamate 5-semialdehyde. N-Acetyl-L-glutamate 5-semialdehyde + Orthophosphate + NADP+ <=> N-Acetyl-L-glutamate 5-phosphate + NADPH + H+ (R03443, EC 1.2.1.38). Catalysed by N-acetyl-gamma-glutamyl-phosphate reductase: EG346_22190.
4. N-Acetyl-L-glutamate 5-semialdehyde => N-Acetylornithine. N-Acetylornithine + 2-Oxoglutarate <=> N-Acetyl-L-glutamate 5-semialdehyde + L-Glutamate (R02283, EC 2.6.1.11). Catalysed by acetylornithine/N-succinyldiaminopimelate aminotransferase: EG346_11340, EG346_22185.
5. N-Acetylornithine + Carbamoyl phosphate => N-Acetyl-L-citrulline. Reaction R07245. No gene is listed for this step.
6. N-Acetyl-L-citrulline => L-Citrulline. N-Acetyl-L-citrulline + H2O <=> Acetate + L-Citrulline (R09107, EC 3.5.1.16). Catalysed by acetylornithine deacetylase: EG346_22170.
7. L-Citrulline + L-Aspartate => N-(L-Arginino)succinate. ATP + L-Citrulline + L-Aspartate <=> AMP + Diphosphate + N-(L-Arginino)succinate (R01954, EC 6.3.4.5). Catalysed by argininosuccinate synthase: argG (EG346_22195).
8. N-(L-Arginino)succinate => L-Arginine + Fumarate. N-(L-Arginino)succinate <=> Fumarate + L-Arginine (R01086, EC 4.3.2.1). Catalysed by argininosuccinate lyase: argH (EG346_22160).

[Shikimate pathway, phosphoenolpyruvate + erythrose-4P => chorismate (module M00022, partly present)]
1. Phosphoenolpyruvate + D-Erythrose 4-phosphate => 2-Dehydro-3-deoxy-D-arabino-heptonate 7-phosphate. Reaction R01826. No gene is listed for this step.
2. 2-Dehydro-3-deoxy-D-arabino-heptonate 7-phosphate => 3-Dehydroquinate. 2-Dehydro-3-deoxy-D-arabino-heptonate 7-phosphate <=> 3-Dehydroquinate + Orthophosphate (R03083, EC 4.2.3.4). Catalysed by 3-dehydroquinate synthase: aroB (EG346_19450).
3. 3-Dehydroquinate => 3-Dehydroshikimate. 3-Dehydroquinate <=> 3-Dehydroshikimate + H2O (R03084, EC 4.2.1.10). Catalysed by 3-dehydroquinate dehydratase II: EG346_04310.
4. 3-Dehydroshikimate => Shikimate. Reaction R02413. No gene is listed for this step.
5. Shikimate => Shikimate 3-phosphate. ATP + Shikimate <=> ADP + Shikimate 3-phosphate (R02412, EC 2.7.1.71). Catalysed by shikimate kinase: EG346_01365.
6. Shikimate 3-phosphate => 5-O-(1-Carboxyvinyl)-3-phosphoshikimate. Phosphoenolpyruvate + Shikimate 3-phosphate <=> Orthophosphate + 5-O-(1-Carboxyvinyl)-3-phosphoshikimate (R03460, EC 2.5.1.19). Catalysed by 3-phosphoshikimate 1-carboxyvinyltransferase: EG346_08595.
7. 5-O-(1-Carboxyvinyl)-3-phosphoshikimate => Chorismate. 5-O-(1-Carboxyvinyl)-3-phosphoshikimate <=> Chorismate + Orthophosphate (R01714, EC 4.2.3.5). Catalysed by chorismate synthase: EG346_10610.

[Phenylalanine biosynthesis, chorismate => phenylpyruvate => phenylalanine (module M00024, partly present)]
1. Chorismate <=> Prephenate (R01715, EC 5.4.99.5). Catalysed by chorismate mutase: EG346_21000.
2. Prephenate => Phenylpyruvate. Prephenate <=> Phenylpyruvate + H2O + CO2 (R01373, EC 4.2.1.51). Catalysed by prephenate dehydratase: pheA (EG346_22625).
3. Phenylpyruvate => L-Phenylalanine. L-Phenylalanine + 2-Oxoglutarate <=> Phenylpyruvate + L-Glutamate (R00694, EC 2.6.1.1, 2.6.1.9). Catalysed by aspartate aminotransferase: EG346_10925, EG346_18570, EG346_20830; histidinol-phosphate aminotransferase: hisC.

[Tyrosine biosynthesis, chorismate => HPP => tyrosine (module M00025, partly present)]
1. Chorismate => Prephenate. Reaction R01715 (EG346_21000), as in step 1 of module M00024.
2. Prephenate => 3-(4-Hydroxyphenyl)pyruvate. Prephenate + NAD+ <=> 3-(4-Hydroxyphenyl)pyruvate + CO2 + NADH + H+ (R01728, EC 1.3.1.12). Catalysed by prephenate dehydrogenase: EG346_23900.
3. 3-(4-Hydroxyphenyl)pyruvate => L-Tyrosine. L-Tyrosine + 2-Oxoglutarate <=> 3-(4-Hydroxyphenyl)pyruvate + L-Glutamate (R00734, EC 2.6.1.1, 2.6.1.9). Catalysed by aspartate aminotransferase: EG346_10925, EG346_18570, EG346_20830; histidinol-phosphate aminotransferase: hisC.

[Isoleucine biosynthesis, pyruvate => 2-oxobutanoate (module M00535, partly present)]
1. Pyruvate => (R)-2-Methylmalate. Reaction R07399. No gene is listed for this step.
2. (R)-2-Methylmalate => 2-Methylmaleate. (R)-2-Methylmalate <=> 2-Methylmaleate + H2O (R03896, EC 4.2.1.35). Catalysed by 3-isopropylmalate/(R)-2-methylmalate dehydratase large subunit: leuC (EG346_19565); 3-isopropylmalate/(R)-2-methylmalate dehydratase small subunit: leuD (EG346_19560).
3. 2-Methylmaleate => D-erythro-3-Methylmalate. 2-Methylmaleate + H2O <=> D-erythro-3-Methylmalate (R03898, EC 4.2.1.35). Catalysed by 3-isopropylmalate/(R)-2-methylmalate dehydratase large subunit: leuC; 3-isopropylmalate/(R)-2-methylmalate dehydratase small subunit: leuD.
4. D-erythro-3-Methylmalate => 2-Oxobutanoate. 2-Oxobutanoate + CO2 + NADH + H+ <=> D-erythro-3-Methylmalate + NAD+ (R00994, EC 1.1.1.85). Catalysed by 3-isopropylmalate dehydrogenase: leuB (EG346_19555).

[Serine biosynthesis, glycerate-3P => serine (module M00020, partly present)]
1. 3-Phospho-D-glycerate <=> 3-Phosphonooxypyruvate. 3-Phospho-D-glycerate + NAD+ <=> 3-Phosphonooxypyruvate + NADH + H+ (R01513, EC 1.1.1.95). Catalysed by D-3-phosphoglycerate dehydrogenase / 2-oxoglutarate reductase: EG346_08025, EG346_20885, EG346_22670.
2. 3-Phosphonooxypyruvate <=> O-Phospho-L-serine. O-Phospho-L-serine + 2-Oxoglutarate <=> 3-Phosphonooxypyruvate + L-Glutamate (R04173, EC 2.6.1.52). Catalysed by phosphoserine aminotransferase: serC (EG346_20880).
3. O-Phospho-L-serine => L-Serine. Reaction R00582. No gene is listed for this step.

[Formaldehyde assimilation, ribulose monophosphate pathway (module M00345, partly present)]
1. D-Ribulose 5-phosphate + Formaldehyde <=> D-arabino-Hex-3-ulose 6-phosphate. Reaction R05338. No gene is listed for this step.
2. D-arabino-Hex-3-ulose 6-phosphate <=> D-Fructose 6-phosphate. Reaction R05339. No gene is listed for this step.
3. D-Fructose 6-phosphate <=> D-Fructose 1,6-bisphosphate. ATP + D-Fructose 6-phosphate <=> ADP + D-Fructose 1,6-bisphosphate (R00756, EC 2.7.1.11). Catalysed by 6-phosphofructokinase 1: pfkA (EG346_10430).
4. D-Fructose 1,6-bisphosphate <=> D-Glyceraldehyde 3-phosphate. D-Fructose 1,6-bisphosphate <=> Glycerone phosphate + D-Glyceraldehyde 3-phosphate (R01068, EC 4.1.2.13). Catalysed by fructose-bisphosphate aldolase, class II: EG346_06195; fructose-bisphosphate aldolase, class I: EG346_07260.

[Further reactions]
L-Threonine => 2-Oxobutanoate. L-Threonine <=> 2-Oxobutanoate + Ammonia (R00996, EC 4.3.1.19). Catalysed by threonine dehydratase: ilvA (EG346_23750).
L-Methionine => S-Adenosyl-L-methionine. Orthophosphate + Diphosphate + S-Adenosyl-L-methionine <=> ATP + L-Methionine + H2O (R00177, EC 2.5.1.6). Catalysed by S-adenosylmethionine synthetase: EG346_08080.
S-Adenosyl-L-homocysteine => S-Ribosyl-L-homocysteine. S-Adenosyl-L-homocysteine + H2O <=> S-Ribosyl-L-homocysteine + Adenine (R00194, EC 3.2.2.9). Catalysed by adenosylhomocysteine nucleosidase: EG346_19190.
N-Acetylornithine => L-Ornithine. N-Acetylornithine + H2O <=> Acetate + L-Ornithine (R00669, EC 3.5.1.16). Catalysed by acetylornithine deacetylase: EG346_22170.
L-Arginine => L-Ornithine + Urea. L-Arginine + H2O <=> L-Ornithine + Urea (R00551, EC 3.5.3.1). Catalysed by arginase: EG346_17945.
(S)-1-Pyrroline-5-carboxylate => L-Proline. L-Proline + NADP+ <=> (S)-1-Pyrroline-5-carboxylate + NADPH + H+ (R01251, EC 1.5.1.2). Catalysed by pyrroline-5-carboxylate reductase: EG346_10910.
L-Arogenate => L-Phenylalanine. L-Arogenate <=> L-Phenylalanine + H2O + CO2 (R00691, EC 4.2.1.51). Catalysed by prephenate dehydratase: pheA.
D-Ribose 5-phosphate => 5-Phospho-alpha-D-ribose 1-diphosphate. ATP + D-Ribose 5-phosphate <=> AMP + 5-Phospho-alpha-D-ribose 1-diphosphate (R01049, EC 2.7.6.1). Catalysed by ribose-phosphate pyrophosphokinase: EG346_05400.
3-Methyl-2-oxobutanoic acid => alpha-Isopropylmalate. alpha-Isopropylmalate + CoA <=> Acetyl-CoA + 3-Methyl-2-oxobutanoic acid + H2O (R01213, EC 2.3.3.13). Catalysed by 2-isopropylmalate synthase: EG346_19570.
alpha-Isopropylmalate => (2R,3S)-3-Isopropylmalate. (2R,3S)-3-Isopropylmalate <=> alpha-Isopropylmalate (R10170, EC 4.2.1.33). Catalysed by 3-isopropylmalate/(R)-2-methylmalate dehydratase large subunit: leuC; 3-isopropylmalate/(R)-2-methylmalate dehydratase small subunit: leuD.
(2R,3S)-3-Isopropylmalate => 4-Methyl-2-oxopentanoate. (2R,3S)-3-Isopropylmalate + NAD+ <=> 4-Methyl-2-oxopentanoate + CO2 + NADH + H+ (R10052, EC 1.1.1.85). Catalysed by 3-isopropylmalate dehydrogenase: leuB.
L-Aspartate <=> Oxaloacetate. L-Aspartate + 2-Oxoglutarate <=> Oxaloacetate + L-Glutamate (R00355, EC 2.6.1.1). Catalysed by aspartate aminotransferase: EG346_10925, EG346_18570, EG346_20830.
L-Aspartate => L-Asparagine. ATP + L-Aspartate + L-Glutamine + H2O <=> AMP + Diphosphate + L-Asparagine + L-Glutamate (R00578, EC 6.3.5.4). Catalysed by asparagine synthase (glutamine-hydrolysing): EG346_00930, asnB (EG346_04500).
L-Glutamate => L-Glutamine. ATP + L-Glutamate + Ammonia <=> ADP + Orthophosphate + L-Glutamine (R00253, EC 6.3.1.2). Catalysed by glutamine synthetase: EG346_05315.
L-Threonine <=> Glycine. L-Threonine <=> Glycine + Acetaldehyde (R00751, EC 4.1.2.48). Catalysed by threonine aldolase: EG346_18740.
Glycine <=> L-Serine. 5,10-Methylenetetrahydrofolate + Glycine + H2O <=> Tetrahydrofolate + L-Serine (R00945, EC 2.1.2.1). Catalysed by glycine hydroxymethyltransferase: EG346_11835.
L-Serine => Pyruvate. L-Serine <=> Pyruvate + Ammonia (R00220, EC 4.3.1.17, 4.3.1.19). Catalysed by L-serine dehydratase: EG346_23920; threonine dehydratase: ilvA.
(S)-1-Pyrroline-5-carboxylate => L-Proline. L-Proline + NAD+ <=> (S)-1-Pyrroline-5-carboxylate + NADH + H+ (R01248, EC 1.5.1.2). Catalysed by pyrroline-5-carboxylate reductase: EG346_10910.
O-Phospho-L-serine => L-Cysteine. O-Phospho-L-serine + Hydrogen sulfide <=> L-Cysteine + Orthophosphate (R07274, EC 2.5.1.47). Catalysed by cysteine synthase: cysK.
L-Histidinol => L-Histidine. L-Histidinol + 2 NAD+ + H2O <=> L-Histidine + 2 NADH + 2 H+ (R01158, EC 1.1.1.23). Catalysed by histidinol dehydrogenase: hisD.
L-Leucine <=> 4-Methyl-2-oxopentanoate. L-Leucine + 2-Oxoglutarate <=> 4-Methyl-2-oxopentanoate + L-Glutamate (R01090, EC 2.6.1.42). Catalysed by branched-chain amino acid aminotransferase: EG346_20935, ilvE.

[Modules complete in this genome]
Valine/isoleucine biosynthesis, pyruvate => valine / 2-oxobutanoate => isoleucine (M00019)
Cysteine biosynthesis, serine => cysteine (M00021)
Tryptophan biosynthesis, chorismate => tryptophan (M00023)
Histidine biosynthesis, PRPP => histidine (M00026)
Cysteine biosynthesis, homocysteine + serine => cysteine (M00338)
Citrate cycle, first carbon oxidation, oxaloacetate => 2-oxoglutarate (M00010)
Glycolysis, core module involving three-carbon compounds (M00002)
PRPP biosynthesis, ribose-5P => PRPP (M00005)
Pentose phosphate pathway, non-oxidative phase, fructose-6P => ribose-5P (M00007)
Threonine biosynthesis, aspartate => homoserine => threonine (M00018)
Isoleucine biosynthesis, threonine => 2-oxobutanoate => isoleucine (M00570)
Leucine biosynthesis, 2-oxoisovalerate => 2-oxoisocaproate (M00432)
